Alanine, aspartate and glutamate metabolism in Saccharomyces cerevisiae S288C
Subsystem of Model Exported from COBRA Toolbox (hongzhonglu/yeast_GEM_multi_omics_analysis), a genome-scale metabolic model of Saccharomyces cerevisiae S288C. It holds 15 reactions and 17 genes.

reaction | equation | compartment | EC | gene rule | PMID
1-pyrroline-5-carboxylate dehydrogenase | 1-pyrroline-5-carboxylate + 2 H2O + NAD -> H+ + L-glutamate + NADH | cytoplasm | - | PUT2 | -
L-alanine transaminase | 2-oxoglutarate + L-alanine <-> L-glutamate + pyruvate | cytoplasm | - | ALT1 | -
aspartate transaminase | 2-oxoglutarate + L-aspartate <-> L-glutamate + oxaloacetate | cytoplasm | - | AAT2 | -
threo-3-hydroxy-L-aspartate ammonia-lyase | Threo-3-hydroxy-L-aspartate <-> ammonium + oxaloacetate | cytoplasm | - | SRY1 | -
aspartate transaminase | 2-oxoglutarate + L-aspartate <-> L-glutamate + oxaloacetate | cytoplasm | - | AAT2 | -
glutamine synthetase | ammonium + ATP + L-glutamate -> ADP + H+ + L-glutamine + phosphate | cytoplasm | - | GLN1 | -
asparagine synthase (glutamine-hydrolysing) | ATP + H2O + L-aspartate + L-glutamine -> AMP + diphosphate + H+ + L-asparagine + L-glutamate | cytoplasm | - | ASN2 or ASN1 | -
L-asparaginase | H2O + L-asparagine -> ammonium + L-aspartate | cytoplasm | - | ASP1 | -
L-Alanine:2-oxoglutarate aminotransferase | 2-oxoglutarate + L-alanine <-> L-glutamate + pyruvate | cytoplasm | - | ALT2 | -
glutamate synthase (NADH2) | 2-oxoglutarate + H+ + L-glutamine + NADH -> 2 L-glutamate + NAD | cytoplasm | - | GLT1 | -
glutamine-fructose-6-phosphate transaminase | D-fructose 6-phosphate + L-glutamine -> alpha-D-glucosamine 6-phosphate + L-glutamate | cytoplasm | - | YMR084W or GFA1 | -
Monoamide of a dicarboxylic acid amidohydrolase | H2O + 2-Oxoglutaramate <-> 2-oxoglutarate + ammonium | cytoplasm | - | NIT3 | -
4-aminobutyrate transaminase | 2-oxoglutarate + gamma-aminobutyrate -> L-glutamate + succinic semialdehyde | cytoplasm | - | UGA1 | -
succinate-semialdehyde dehydrogenase (NADP) | H2O + NADP(+) + succinic semialdehyde -> 2 H+ + NADPH + succinate | cytoplasm | - | UGA2 | -
glutamate dehydrogenase (NADP) | 2-oxoglutarate + ammonium + H+ + NADPH -> H2O + L-glutamate + NADP(+) | cytoplasm | - | GDH3 or GDH1 | -

Genes: PUT2, UGA1, ASN2, ASN1, AAT2, GDH3, GDH1, GLT1, GLN1, YMR084W, GFA1, ALT1, ASP1, UGA2, SRY1, ALT2, NIT3